Cell wall biosynthesis in Acinetobacter baumannii AB 2008 15 45
Subsystem of AGORA2 Acinetobacter baumannii AB 2008 15 45, a genome-scale metabolic model of Acinetobacter baumannii AB 2008 15 45, version 2.01. It holds 34 reactions and 19 genes.

- Ethanolamine → Acetaldehyde + Ammonium in the cytosol. Ethanolamine ammonia-lyase (EC 4.3.1.7), encoded by B752_RS0118515 or B752_RS0118520.
- Acetyl-CoA + D-Glucosamine 1-phosphate → N-Acetyl-D-glucosamine 1-phosphate + CoA + H+ in the cytosol. glucosamine-1-phosphate N-acetyltransferase (EC 2.3.1.157), encoded by 1221256.3.659_5_4.peg.
- ATP + Ammonium + Undecaprenyl-diphospho-N-acetylmuramoyl-(N-acetylglucosamine)-L-alanyl-D-glutamyl-L-lysyl-D-alanyl-D-alanine → ADP + H+ + phosphate + Undecaprenyl-diphospho-N-acetylmuramoyl-(N-acetylglucosamine)-L-alanyl-D-glutaminyl-L-lysyl-D-alanyl-D-alanine in the cytosol. glutamine synthetase (uaaAgld) (EC 6.3.1.2), encoded by B752_RS0114020.
- 3-hydroxyadipyl-CoA + NAD+ → 2 H+ + NADH + 3-Oxoadipyl-CoA in the cytosol. 3-hydroxybutyryl-CoA dehydrogenase (EC 1.1.1.157), no gene assigned.
- Glycerol 3-phosphate + fa6coa,Iso-C16:0 CoA Isohexadecanoyl-CoA ⇌ 1-hexadecanoyl-sn-glycerol 3-phosphate + CoA in the cytosol. Hexadecanoyl(palmitoyl)-glycerol-3-phosphate O-acyltransferase, encoded by B752_RS0117550.
- D-Glucosamine 1-phosphate ⇌ D-Glucosamine 6-phosphate in the cytosol. phosphoglucosamine mutase (EC 5.4.2.10), encoded by 1221256.3.3160_3.peg.
- Prenol-45n teichoic acid + 45 UDPglucose ⇌ 45 H+ + Prenol-45n teichoic acid-glucose substituted + 45 UDP in the cytosol. Polyglycerol-phosphate alpha-glucosyltransferase, encoded by B752_RS0105300 or B752_RS0116135.
- Glycerol 3-phosphate + Stearoyl-CoA (n-C18:0CoA) → 1-octadecanoyl-sn-glycerol 3-phosphate + CoA in the cytosol. Stearoyl-glycerol-3-phosphate O-acyltransferase, encoded by B752_RS0117550.
- Glycerol 3-phosphate + Tetradecanoyl-CoA (n-C14:0CoA) ⇌ 1-tetradecanoyl-sn-glycerol 3-phosphate + CoA in the cytosol. Tetradecanoyl-CoA(myristoyl)-glycerol-3-phosphate O-acyltransferase, encoded by B752_RS0117550.
- dTDP-4-dehydro-6-deoxy-alpha-D-glucose(2-) → dTDP-4-dehydro-6-deoxy-L-mannose(2-) in the cytosol. DTDP-4-Dehydrorhamnose 3, 5-Epimerase (EC 5.1.3.13), no gene assigned.
- Myristoyllipoteichoic acid (n=24), linked, unsubstituted + 24 UDPglucose ⇌ 24 H+ + Myristoyllipoteichoic acid (n=24), linked, glucose substituted + 24 UDP in the cytosol. Myristoyl-lipoteichoic acid synthesis n=24 linked glucose substituted, encoded by B752_RS0105300 or B752_RS0116135.
- Palmitoyllipoteichoic acid (n=24), linked, unsubstituted + 24 UDPglucose ⇌ 24 H+ + Palmitoyllipoteichoic acid (n=24), linked, glucose substituted + 24 UDP in the cytosol. Palmitoyl-lipoteichoic acid synthesis n=24 linked glucose substituted, encoded by B752_RS0116135 or B752_RS0105300.
- Stearoyllipoteichoic acid (n=24), linked, unsubstituted + 24 UDPglucose ⇌ 24 H+ + Stearoyllipoteichoic acid (n=24), linked, glucose substituted + 24 UDP in the cytosol. Stearoyl-lipoteichoic acsd synthesis n=24 linked glucose substituted, encoded by B752_RS0116135 or B752_RS0105300.
- Anteisopentadecanoyllipoteichoic acid (n=24), linked, unsubstituted + 24 UDPglucose ⇌ Anteisopentadecanoyllipoteichoic acid (n=24), linked, glucose substituted + 24 H+ + 24 UDP in the cytosol. Anteisopentadecanoyl-lipoteichoic acid synthesis n=24 linked glucose substituted, encoded by B752_RS0105300 or B752_RS0116135.
- Anteisoheptadecanoyllipoteichoic acid (n=24), linked, unsubstituted + 24 UDPglucose ⇌ Anteisoheptadecanoyllipoteichoic acid (n=24), linked, glucose substituted + 24 H+ + 24 UDP in the cytosol. Anteisoheptadecanoyl-lipoteichoic acid synthesis n=24 linked glucose substituted, encoded by B752_RS0105300 or B752_RS0116135.
- Isotetradecanoyllipoteichoic acid (n=24), linked, unsubstituted + 24 UDPglucose ⇌ 24 H+ + Isotetradecanoyllipoteichoic acid (n=24), linked, glucose substituted + 24 UDP in the cytosol. Isotetradecanoyl-lipoteichoic acid synthesis n=24 linked glucose substituted, encoded by B752_RS0116135 or B752_RS0105300.
- Isopentadecanoyllipoteichoic acid (n=24), linked, unsubstituted + 24 UDPglucose ⇌ 24 H+ + Isopentadecanoyllipoteichoic acid (n=24), linked, glucose substituted + 24 UDP in the cytosol. Isopentadecanoyl-lipoteichoic acid synthesis n=24 linked glucose substituted, encoded by B752_RS0116135 or B752_RS0105300.
- Isohexadecanoyllipoteichoic acid (n=24), linked, unsubstituted + 24 UDPglucose ⇌ 24 H+ + Isohexadecanoyllipoteichoic acid (n=24), linked, glucose substituted + 24 UDP in the cytosol. Isohexadecanoyl-lipoteichoic acid synthesis n=24 linked glucose substituted, encoded by B752_RS0105300 or B752_RS0116135.
- Isoheptadecanoyllipoteichoic acid (n=24), linked, unsubstituted + 24 UDPglucose ⇌ 24 H+ + Isoheptadecanoyllipoteichoic acid (n=24), linked, glucose substituted + 24 UDP in the cytosol. Isoheptadecanoyl-lipoteichoic acid synthesis n=24 linked glucose substituted, encoded by B752_RS0105300 or B752_RS0116135.
- H+ + NADPH + UDP-N-acetyl-3-O-(1-carboxyvinyl)-D-glucosamine → NADP+ + UDP-N-acetylmuramate in the cytosol. UDP-N-acetylenolpyruvoylglucosamine reductase (EC 1.1.1.158), encoded by B752_RS0106925.
- L-alanine + ATP + UDP-N-acetylmuramate → ADP + H+ + phosphate + UDP-N-acetylmuramoyl-L-alanine in the cytosol. UDP-N-acetylmuramoyl-L-alanine synthetase (EC 6.3.2.8), encoded by B752_RS0115100.
- ATP + D-Glutamate + UDP-N-acetylmuramoyl-L-alanine → ADP + H+ + phosphate + UDP-N-acetylmuramoyl-L-alanyl-D-glutamate in the cytosol. UDP-N-acetylmuramoyl-L-alanyl-D-glutamate synthetase (EC 6.3.2.9), encoded by B752_RS0105755.
- meso-2,6-Diaminoheptanedioate + ATP + UDP-N-acetylmuramoyl-L-alanyl-D-glutamate → ADP + H+ + phosphate + UDP-N-acetylmuramoyl-L-alanyl-D-gamma-glutamyl-meso-2,6-diaminopimelate in the cytosol. UDP-N-acetylmuramoyl-L-alanyl-D-glutamyl-meso-2,6-diaminopimelate synthetase (EC 6.3.2.13), encoded by B752_RS0117005.
- D-Alanyl-D-alanine + ATP + UDP-N-acetylmuramoyl-L-alanyl-D-gamma-glutamyl-meso-2,6-diaminopimelate → ADP + H+ + phosphate + UDP-N-acetylmuramoyl-L-alanyl-D-glutamyl-meso-2,6-diaminopimeloyl-D-alanyl-D-alanine in the cytosol. UDP-N-acetylmuramoyl-L-alanyl-D-glutamyl-meso-2,6-diaminopimeloyl-D-alanyl-D-alanine synthetase (EC 6.3.2.15), no gene assigned.
- Undecaprenyl phosphate + UDP-N-acetylmuramoyl-L-alanyl-D-glutamyl-meso-2,6-diaminopimeloyl-D-alanyl-D-alanine → Undecaprenyl-diphospho-N-acetylmuramoyl-L-alanyl-D-glutamyl-meso-2,6-diaminopimeloyl-D-alanyl-D-alanine + UMP in the cytosol. phospho-N-acetylmuramoyl-pentapeptide-transferase (meso-2,6-diaminopimelate) (EC 2.7.8.13), encoded by B752_RS0117015.
- UDP-N-acetyl-alpha-D-glucosamine(2-) + Undecaprenyl-diphospho-N-acetylmuramoyl-L-alanyl-D-glutamyl-meso-2,6-diaminopimeloyl-D-alanyl-D-alanine → H+ + Undecaprenyl-diphospho-N-acetylmuramoyl-(N-acetylglucosamine)-L-ala-D-glu-meso-2,6-diaminopimeloyl-D-ala-D-ala + UDP in the cytosol. UDP-N-acetylglucosamine-N-acetylmuramyl-(pentapeptide)pyrophosphoryl-undecaprenol N-acetylglucosamine transferase (EC 2.4.1.227), encoded by B752_RS0115095.
- ATP + Ammonium + Undecaprenyl-diphospho-N-acetylmuramoyl-(N-acetylglucosamine)-L-ala-D-glu-meso-2,6-diaminopimeloyl-D-ala-D-ala → ADP + H+ + phosphate + Undecaprenyl-diphospho-N-acetylmuramoyl-(N-acetylglucosamine)-L-alanyl-D-glutaminyl-meso-2,6-diaminopimeloyl-D-alanyl-D-alanine in the cytosol. glutamine synthetase (uaagmda) (EC 6.3.1.2), encoded by B752_RS0114020.
- Peptidoglycan polymer (n-1 subunits) + H+ + Undecaprenyl-diphospho-N-acetylmuramoyl-(N-acetylglucosamine)-L-ala-D-glu-meso-2,6-diaminopimeloyl-D-ala-D-ala → Peptidoglycan polymer (n subunits) + CO2 + Undecaprenyl diphosphate in the cytosol. Peptidoglycan subunit synthesis, encoded by B752_RS0113665 or B752_RS0117030.
- H2O + Undecaprenyl diphosphate → H+ + phosphate + Undecaprenyl phosphate in the cytosol. undecaprenyl-diphosphatase (EC 3.6.1.27), encoded by B752_RS0112290.
- UDP-N-acetylmuramoyl-L-alanyl-gamma-D-glutamyl-L-lysyl-D-alanyl-D-alanine + Undecaprenyl phosphate → Undecaprenyl-diphospho-N-acetylmuramoyl-L-alanyl-gamma-D-glutamyl-L-lysyl-D-alanyl-D-alanine + UMP in the cytosol. phospho-N-acetylmuramoyl-pentapeptide-transferase (gamma-glutamate) (EC 2.7.8.13), encoded by B752_RS0117015.
- Undecaprenyl-diphospho-N-acetylmuramoyl-L-alanyl-gamma-D-glutamyl-L-lysyl-D-alanyl-D-alanine + UDP-N-acetyl-alpha-D-glucosamine(2-) → H+ + Undecaprenyl-diphospho-N-acetylmuramoyl-(N-acetylglucosamine)-L-alanyl-gamma-D-glutamyl-L-lysyl-D-alanyl-D-alanine + UDP in the cytosol. UDP-N-acetylglucosamine-N-acetylmuramyl-(pentapeptide)pyrophosphoryl-undecaprenol N-acetylglucosamine transferase (EC 2.4.1.227), encoded by B752_RS0115095.
- ATP + Ammonium + Undecaprenyl-diphospho-N-acetylmuramoyl-(N-acetylglucosamine)-L-alanyl-gamma-D-glutamyl-L-lysyl-D-alanyl-D-alanine → ADP + H+ + phosphate + Undecaprenyl-diphospho-N-acetylmuramoyl-(N-acetylglucosamine)-L-alanyl-D-isoglutaminyl-L-lysyl-D-alanyl-D-alanine in the cytosol. glutamine synthetase (uaaGgla) (EC 6.3.1.2), encoded by B752_RS0114020.
- Farnesyl diphosphate + 8 Isopentenyl diphosphate → 8 Diphosphate + Undecaprenyl diphosphate in the cytosol. Undecaprenyl diphosphate synthase (EC 2.5.1.31), encoded by B752_RS0113200.
- 2-Octaprenyl-6-methoxy-1,4-benzoquinone + S-Adenosyl-L-methionine → 2-Octaprenyl-3-methyl-6-methoxy-1,4-benzoquinone + S-Adenosyl-L-homocysteine + H+ in the cytosol. URFGTT (EC 2.1.1.-), encoded by 1221256.3.1714_13.peg.